Organism: Rattus norvegicus
Category: Metabolite Pathway / Metabolic
Propagated by homology from SMP0020902

## Reactions among these elements
1. Dihydroxyacetone phosphate + NADH => Glycerol 3-phosphate + NAD; enzyme: Glycerol-3-phosphate dehydrogenase [NAD(+)], cytoplasmic
2. Myristoleoyl-CoA + Glycerol 3-phosphate => Coenzyme A + LysoPA(14:1(9Z)/0:0); enzyme: Glycerol-3-phosphate acyltransferase (Gpat2)
3. LysoPA(14:1(9Z)/0:0) + Erucoyl-CoA => Coenzyme A + PA(14:1(9Z)/22:1(13Z)); enzyme: 1-Acyl-sn-glycerol-3-phosphate acyltransferase
4. PA(14:1(9Z)/22:1(13Z)) + Water => DG(14:1(9Z)/22:1(13Z)/0:0) + Phosphate; enzyme: Phosphatidate phosphatase
5. DG(14:1(9Z)/22:1(13Z)/0:0) + Oleoyl-CoA => TG(14:1(9Z)/22:1(13Z)/18:1(9Z)) + Coenzyme A; enzyme: Diacylglycerol O-acyltransferase

## Proteins
Glycerol-3-phosphate dehydrogenase [NAD(+)], cytoplasmic (Gpd1, Q5I0F4)

## Metabolites
Coenzyme A; DG(14:1(9Z)/22:1(13Z)/0:0); Dihydroxyacetone phosphate; Erucoyl-CoA; Glycerol 3-phosphate; Hydrogen Ion; LysoPA(14:1(9Z)/0:0); Myristoleoyl-CoA; NAD; NADH; Oleoyl-CoA; PA(14:1(9Z)/22:1(13Z)); Phosphate; TG(14:1(9Z)/22:1(13Z)/18:1(9Z)); Water

## Summary
A triglyceride (TG, triacylglycerol, TAG, or triacylglyceride) is an ester derived from glycerol and three fatty acids. Triglycerides are the main constituents of body fat in humans and other animals, as well as vegetable fat. They are also present in the blood to enable the bidirectional transference of adipose fat and blood glucose from the liver, and are a major component of human skin oils. (Wikipedia) De novo biosynthesis of triglycerides is also known as the phosphatidic acid pathway, and it is mainly associated with the liver and adipose tissue. All membrane-localized enzymes are coloured dark green in the image. First, dihydroxyacetone phosphate (or glycerone phosphate) from glycolysis is used by the cytosolic enzyme glycerol-3-phosphate dehydrogenase [NAD(+)] to synthesize sn-glycerol 3-phosphate. Second, the mitochondrial outer membrane enzyme glycerol-3-phosphate acyltransferase esterifies an acyl-group to the sn-1 position of sn-glycerol 3-phosphate to form 1-acyl-sn-glycerol 3-phosphate (lysophosphatidic acid or LPA). The next three steps are localized to the endoplasmic reticulum membrane. The enzyme 1-acyl-sn-glycerol-3-phosphate acyltransferase converts LPA into phosphatidic acid (1,2-diacyl-sn-glycerol 3-phosphate) by esterifying an acyl-group to the sn-2 position of the glycerol backbone. Next, magnesium-dependent phosphatidate phosphatase catalyzes the conversion of phosphatidic acid into diacylglycerol. Last, the enzyme diacylglycerol O-acyltransferase synthesizes triacylglycerol from diacylglycerol and a fatty acyl-CoA.

## References
PMID 15057822, PMID 22673903

Pathway: De Novo Triacylglycerol Biosynthesis TG(14:1(9Z)/22:1(13Z)/18:1(9Z)) (SMP0170546)